blankName (saracardoso/Metabolic_Models): Drug metabolism (part 2 of 4)
Organism: Homo sapiens
572 reactions and 55 genes.

143. efflux of 2-hydroxy-atorvastatin-acid into bile
   ATP [cytosol] + H2O [cytosol] + 2-hydroxy-atorvastatin-acid / ortho-hydroxy-atorvastatin acid [cytosol] -> ADP [cytosol] + H+ [cytosol] + Pi [cytosol] + 2-hydroxy-atorvastatin-acid / ortho-hydroxy-atorvastatin acid [extracellular]
   Genes: ABCC2 or ABCB1
   Evidence: PMID 17470524, 16258024 Closed in the default model.

144. uptake of 2-hydroxy-atorvastatin-acid into hepatocytes
   HCO3- [cytosol] + 2-hydroxy-atorvastatin-acid / ortho-hydroxy-atorvastatin acid [extracellular] -> HCO3- [extracellular] + 2-hydroxy-atorvastatin-acid / ortho-hydroxy-atorvastatin acid [cytosol]
   Genes: SLCO1B1 or SLCO2B1 Closed in the default model.

145. efflux of 2-hydroxy-atorvastatin-acid into portal blood
   2-hydroxy-atorvastatin-acid / ortho-hydroxy-atorvastatin acid [cytosol] -> 2-hydroxy-atorvastatin-acid / ortho-hydroxy-atorvastatin acid [extracellular]
   Evidence: PMID 14531725, 9804052, 12036392, 18720283 Closed in the default model.

146. efflux of 2-hydroxy-atorvastatin-lactone into bile
   ATP [cytosol] + H2O [cytosol] + 2-hydroxy-atorvastatin-lactone / ortho-hydroxy-atorvastatin lactone [cytosol] -> ADP [cytosol] + H+ [cytosol] + Pi [cytosol] + 2-hydroxy-atorvastatin-lactone / ortho-hydroxy-atorvastatin lactone [extracellular]
   Genes: ABCC2 or ABCB1
   Evidence: PMID 17470524, 16258024 Closed in the default model.

147. uptake of 2-hydroxy-atorvastatin-lactone into hepatocytes
   HCO3- [cytosol] + 2-hydroxy-atorvastatin-lactone / ortho-hydroxy-atorvastatin lactone [extracellular] -> HCO3- [extracellular] + 2-hydroxy-atorvastatin-lactone / ortho-hydroxy-atorvastatin lactone [cytosol]
   Genes: SLCO1B1 or SLCO2B1 Closed in the default model.

148. efflux of 2-hydroxy-atorvastatin-lactone into portal blood
   2-hydroxy-atorvastatin-lactone / ortho-hydroxy-atorvastatin lactone [cytosol] -> 2-hydroxy-atorvastatin-lactone / ortho-hydroxy-atorvastatin lactone [extracellular]
   Evidence: PMID 14531725, 9804052, 12036392, 18720283 Closed in the default model.

149. oxidation of atorvastatin acid to 4-hydroxy-atorvastatin-acid in hepatocytes, EC 1.14.13.-, 1.14.14.1
   H+ + NADPH + O2 + atorvastatin-acid -> H2O + NADP+ + 4-hydroxy-atorvastatin-acid / para-hydroxy-atorvastatin acid  (endoplasmic reticulum)
   Genes: CYP3A5 or CYP2C8 or CYP3A4
   Evidence: PMID 14531725, 9804052, 12036392, 15998357, 16388406, 18720283 Closed in the default model.

150. 4HATVACIDitr
   4-hydroxy-atorvastatin-acid / para-hydroxy-atorvastatin acid [endoplasmic reticulum] -> 4-hydroxy-atorvastatin-acid / para-hydroxy-atorvastatin acid [cytosol] Closed in the default model.

151. efflux of 4-hydroxy-atorvastatin-acid into bile
   ATP [cytosol] + H2O [cytosol] + 4-hydroxy-atorvastatin-acid / para-hydroxy-atorvastatin acid [cytosol] -> ADP [cytosol] + H+ [cytosol] + Pi [cytosol] + 4-hydroxy-atorvastatin-acid / para-hydroxy-atorvastatin acid [extracellular]
   Genes: ABCC2 or ABCB1
   Evidence: PMID 17470524, 16258024 Closed in the default model.

152. uptake of 4-hydroxy-atorvastatin-acid into hepatocytes
   HCO3- [cytosol] + 4-hydroxy-atorvastatin-acid / para-hydroxy-atorvastatin acid [extracellular] -> HCO3- [extracellular] + 4-hydroxy-atorvastatin-acid / para-hydroxy-atorvastatin acid [cytosol]
   Genes: SLCO1B1 or SLCO2B1 Closed in the default model.

153. efflux of 4-hydroxy-atorvastatin-acid into portal blood
   4-hydroxy-atorvastatin-acid / para-hydroxy-atorvastatin acid [cytosol] -> 4-hydroxy-atorvastatin-acid / para-hydroxy-atorvastatin acid [extracellular]
   Evidence: PMID 14531725, 9804052, 12036392, 18720283 Closed in the default model.

154. conversion of 4-hydroxy-atorvastatin-lactone to its acid form in hepatocytes
   ATP + 4-hydroxy-atorvastatin-acid / para-hydroxy-atorvastatin acid -> AMP + PPi + 4-hydroxy-atorvastatin-lactone / para-hydroxy-atorvastatin lactone  (cytosol)
   Evidence: PMID 11038166, 14531725, 11950779 Closed in the default model.

155. conversion of 4-hydroxy-atorvastatin-lactone to its acid form in hepatocytes, EC 3.1.1.2
   H2O + 4-hydroxy-atorvastatin-lactone / para-hydroxy-atorvastatin lactone -> H+ + 4-hydroxy-atorvastatin-acid / para-hydroxy-atorvastatin acid  (cytosol)
   Genes: PON3
   Evidence: PMID 11038166, 14531725, 11950779 Closed in the default model.

156. efflux of 4-hydroxy-atorvastatin-lactone into bile
   ATP [cytosol] + H2O [cytosol] + 4-hydroxy-atorvastatin-lactone / para-hydroxy-atorvastatin lactone [cytosol] -> ADP [cytosol] + H+ [cytosol] + Pi [cytosol] + 4-hydroxy-atorvastatin-lactone / para-hydroxy-atorvastatin lactone [extracellular]
   Genes: ABCC2 or ABCB1
   Evidence: PMID 17470524, 16258024 Closed in the default model.

157. uptake of 4-hydroxy-atorvastatin-lactone into hepatocytes
   HCO3- [cytosol] + 4-hydroxy-atorvastatin-lactone / para-hydroxy-atorvastatin lactone [extracellular] -> HCO3- [extracellular] + 4-hydroxy-atorvastatin-lactone / para-hydroxy-atorvastatin lactone [cytosol]
   Genes: SLCO1B1 or SLCO2B1 Closed in the default model.

158. efflux of 4-hydroxy-atorvastatin-lactone into portal blood
   4-hydroxy-atorvastatin-lactone / para-hydroxy-atorvastatin lactone [cytosol] -> 4-hydroxy-atorvastatin-lactone / para-hydroxy-atorvastatin lactone [extracellular]
   Evidence: PMID 14531725, 9804052, 12036392, 18720283 Closed in the default model.

159. glucuronidation of atorvastatin to atorvastatin acyl glucuronide (G2) in hepatocytes, EC 2.4.1.17
   UDP-glucuronate + atorvastatin-acid -> UDP + atorvastatin-acyl-glucuronide / G2  (endoplasmic reticulum)
   Genes: UGT2B7 or UGT1A1 or UGT1A8 or UGT1A3 or UGT1A4
   Evidence: PMID 17470524 Closed in the default model.

160. spontaneous conversion of glucuronide (G2) to lactone form of atorvastatin
   atorvastatin-acyl-glucuronide / G2 -> glucuronate + atorvastatin-lactone  (endoplasmic reticulum)
   Evidence: PMID 17470524 Closed in the default model.

161. oxidation of atorvastatin lactone to 2-hydroxy-atorvastatin-lactone in hepatocytes, EC 1.14.13.-, 1.14.14.1
   H+ + NADPH + O2 + atorvastatin-lactone -> H2O + NADP+ + 2-hydroxy-atorvastatin-lactone / ortho-hydroxy-atorvastatin lactone  (endoplasmic reticulum)
   Genes: CYP3A5 or CYP3A4
   Evidence: PMID 14531725, 9804052, 12036392, 15998357, 16388406, 18720283 Closed in the default model.

162. glucuronidation of 2-hydroxy-atorvastatin-lactone in hepatocytes, EC 2.4.1.17
   UDP-glucuronate + 2-hydroxy-atorvastatin-lactone / ortho-hydroxy-atorvastatin lactone -> H+ + UDP + 2-hydroxy-atorvastatin-lactone-glucuronide  (endoplasmic reticulum)
   Genes: UGT1A3 or UGT1A4
   Evidence: PMID 17470524, 16258024 Closed in the default model.

163. 2HATVLACGLUCitr
   2-hydroxy-atorvastatin-lactone-glucuronide [endoplasmic reticulum] -> 2-hydroxy-atorvastatin-lactone-glucuronide [cytosol] Closed in the default model.

164. efflux of 2-hydroxy-atorvastatin-lactone-glucuronide into bile
   ATP [cytosol] + H2O [cytosol] + 2-hydroxy-atorvastatin-lactone-glucuronide [cytosol] -> ADP [cytosol] + H+ [cytosol] + Pi [cytosol] + 2-hydroxy-atorvastatin-lactone-glucuronide [extracellular]
   Genes: ABCC2 or ABCB1
   Evidence: PMID 17470524, 16258024 Closed in the default model.

165. oxidation of atorvastatin lactone to 4-hydroxy-atorvastatin-lactone in hepatocytes, EC 1.14.13.-, 1.14.14.1
   H+ + NADPH + O2 + atorvastatin-lactone -> H2O + NADP+ + 4-hydroxy-atorvastatin-lactone / para-hydroxy-atorvastatin lactone  (endoplasmic reticulum)
   Genes: CYP3A5 or CYP3A4
   Evidence: PMID 14531725, 9804052, 12036392, 15998357, 16388406, 18720283 Closed in the default model.

166. 4HATVLACitr
   4-hydroxy-atorvastatin-lactone / para-hydroxy-atorvastatin lactone [endoplasmic reticulum] -> 4-hydroxy-atorvastatin-lactone / para-hydroxy-atorvastatin lactone [cytosol] Closed in the default model.

167. glucuronidation of atorvastatin lactone to atorvastain lactone ether glucuronide (G3) in hepatocytes, EC 2.4.1.17
   UDP-glucuronate + atorvastatin-lactone -> H+ + UDP + atorvastatin-lactone-ether-glucuronide / G3  (endoplasmic reticulum)
   Genes: UGT2B7 or UGT1A1 or UGT1A8 or UGT1A3 or UGT1A4
   Evidence: PMID 17470524 Closed in the default model.

168. spontaneous conversion of atorvastain lactone ether glucuronide (G3) to atorvastatin-lactone in hepatocytes
   H2O + atorvastatin-lactone-ether-glucuronide / G3 -> glucuronate + atorvastatin-lactone  (endoplasmic reticulum)
   Evidence: PMID 17470524 Closed in the default model.

169. glucuronidation of atorvastatin to atorvastatin ether glucuronide (G1) in hepatocytes, EC 2.4.1.17
   2 UDP-glucuronate + atorvastatin-acid -> 2 H+ + 2 UDP + atorvastatin-ether-glucuronide -G1  (endoplasmic reticulum)
   Genes: UGT1A9 or UGT1A3 or UGT1A4
   Evidence: PMID 17470524 Closed in the default model.

170. spontaneous conversion of atorvastatin ether glucuronide (G1) to atorvastatin-acid
   2 H2O + atorvastatin-ether-glucuronide -G1 -> 2 glucuronate + atorvastatin-acid  (endoplasmic reticulum)
   Evidence: PMID 17470524 Closed in the default model.

171. efflux of atorvastatin lactone by P-gp from the enterocytes into lumen, EC 3.6.3.44
   ATP [cytosol] + H2O [cytosol] + atorvastatin-lactone [cytosol] -> ADP [cytosol] + H+ [cytosol] + Pi [cytosol] + atorvastatin-lactone [extracellular]
   Genes: ABCB1
   Evidence: PMID 15616150 Closed in the default model.

172. uptake of atorvastatin-lactone into hepatocytes
   HCO3- [cytosol] + atorvastatin-lactone [extracellular] -> HCO3- [extracellular] + atorvastatin-lactone [cytosol]
   Genes: SLCO1B1 or SLCO2B1 Closed in the default model.

173. ATVLACitr
   atorvastatin-lactone [cytosol] -> atorvastatin-lactone [endoplasmic reticulum] Closed in the default model.

174. passive diffusion of atorvastatin lactone into hepatocytes
   atorvastatin-lactone [extracellular] -> atorvastatin-lactone [cytosol]
   Evidence: PMID 21710988, 14531725 Closed in the default model.

175. exit of rosuvastatin into hepatic vein
   rosuvastatin [cytosol] -> rosuvastatin [extracellular]
   Evidence: PMID 11256847, 14693307 Closed in the default model.

176. RSVitr
   rosuvastatin [cytosol] -> rosuvastatin [endoplasmic reticulum] Closed in the default model.

177. demethylation of rosuvastatin in hepatocytes, EC 1.14.13.-
   H+ + NADPH + O2 + 2 SAH + rosuvastatin -> H2O2 + NADP+ + 2 SAM + N-desmethyl-rosuvastatin  (endoplasmic reticulum)
   Genes: CYP2C9 or CYP2C19
   Evidence: PMID 14693307, 11256847, 22108655 Closed in the default model.

178. glucuronidation of rosuvastatin in hepatocytes
   2 UDP-glucuronate + rosuvastatin -> 2 UDP + rosuvastatin-glucuronide  (endoplasmic reticulum)
   Evidence: PMID 14693307, 11256847, 22108655 Closed in the default model.

179. spontaneous conversion to rosuvastatin-5S-lactone in hepatocytes
   rosuvastatin-glucuronide -> 2 glucuronate + rosuvastatin-5S-lactone  (endoplasmic reticulum)
   Evidence: PMID 14693307, 11256847, 22108655, 11950779, 15801541 Closed in the default model.

180. beta-glucuronidase of rosuvastatin-glucuronide in hepatocytes
   2 H2O + rosuvastatin-glucuronide -> 2 glucuronate + 2 H+ + rosuvastatin  (endoplasmic reticulum)
   Evidence: PMID 14693307, 11256847, 22108655, 11950779, 15801541 Closed in the default model.

181. efflux of thiomethyl-sulphoxide-acetaminophen-glucuronide into hepatic vein
   ATP [cytosol] + H2O [cytosol] + thiomethyl-sulphoxide-acetaminophen-glucuronide [cytosol] -> ADP [cytosol] + H+ [cytosol] + Pi [cytosol] + thiomethyl-sulphoxide-acetaminophen-glucuronide [extracellular]
   Evidence: PMID 1026559, 11215692 Closed in the default model.

182. 3HPVSCOAitm
   3'-S-hydroxy-pravastatin-CoA [mitochondria] -> 3'-S-hydroxy-pravastatin-CoA [cytosol] Closed in the default model.

183. 3HPVSCOAitx
   3'-S-hydroxy-pravastatin-CoA [cytosol] -> 3'-S-hydroxy-pravastatin-CoA [peroxisome] Closed in the default model.

184. beta oxidation of 3-S-hydroxy-pravastatin-CoA to tetranor-CoA in hepatocytes, peroxisomes, EC 1.3.3.6, 4.2.1.17, 1.1.1.35, 2.3.1.16
   2 CoA + 2 H2O + 2 NAD+ + O2 + 3'-S-hydroxy-pravastatin-CoA -> 2 acetyl-CoA + 2 H+ + 2 H2O2 + 2 NADH + 3'-S-hydroxy-pravastatin-tetranor-CoA  (peroxisome)
   Genes: ACAA1 or EHHADH or HSD17B4 or ACOX1
   Evidence: PMID 1680649 Closed in the default model.

185. 3HPVSTETCOAitx
   3'-S-hydroxy-pravastatin-tetranor-CoA [peroxisome] -> 3'-S-hydroxy-pravastatin-tetranor-CoA [cytosol] Closed in the default model.

186. 3ISPVSitr
   3-alpha-iso-pravastatin [endoplasmic reticulum] -> 3-alpha-iso-pravastatin [cytosol] Closed in the default model.

187. efflux of 3-alpha-iso-pravastatin into bile
   ATP [cytosol] + H2O [cytosol] + 3-alpha-iso-pravastatin [cytosol] -> ADP [cytosol] + H+ [cytosol] + Pi [cytosol] + 3-alpha-iso-pravastatin [extracellular]
   Genes: ABCC2 or ABCB11 or ABCG2
   Evidence: PMID 16714062, 17177112 Closed in the default model.

188. uptake of 3-alpha-iso-pravastatin by hepatocytes
   HCO3- [cytosol] + 3-alpha-iso-pravastatin [extracellular] -> HCO3- [extracellular] + 3-alpha-iso-pravastatin [cytosol]
   Genes: SLCO1B1 or SLCO2B1
   Evidence: PMID 17177112 Closed in the default model.

189. 3-alpha-iso-pravastatin exit into portal blood
   3-alpha-iso-pravastatin [cytosol] -> 3-alpha-iso-pravastatin [extracellular]
   Evidence: PMID 11192473 Closed in the default model.

190. 3OHACMPitr
   3-hydroxy-acetaminophen [cytosol] -> 3-hydroxy-acetaminophen [endoplasmic reticulum] Closed in the default model.

191. 5OHFVSGLUitr
   5-hydroxy-fluvastatin-glucuronide [cytosol] -> 5-hydroxy-fluvastatin-glucuronide [endoplasmic reticulum] Closed in the default model.

192. 6CSMVitr
   6'-beta-carboxy-simvastatin-lactone form [cytosol] -> 6'-beta-carboxy-simvastatin-lactone form [endoplasmic reticulum] Closed in the default model.

193. 6HMSMVitr
   6'-beta-hydroxy-methyl-simvastatin-lactone form [cytosol] -> 6'-beta-hydroxy-methyl-simvastatin-lactone form [endoplasmic reticulum] Closed in the default model.

194. 6OHFVSitr
   6-hydroxy-fluvastatin [cytosol] -> 6-hydroxy-fluvastatin [endoplasmic reticulum] Closed in the default model.

195. 6OHFVSGLUitr
   6-hydroxy-fluvastatin-glucuronide [cytosol] -> 6-hydroxy-fluvastatin-glucuronide [endoplasmic reticulum] Closed in the default model.

196. AM1ACCSitr
   AM1Ac (cyclosporine) [cytosol] -> AM1Ac (cyclosporine) [endoplasmic reticulum] Closed in the default model.

197. AM1CGLCitr
   AM1c-glucuronide (cyclosporine) [cytosol] -> AM1c-glucuronide (cyclosporine) [endoplasmic reticulum] Closed in the default model.

198. CARIBUPGLU_Sitr
   S-carboxy ibuprofen glucuronide [cytosol] -> S-carboxy ibuprofen glucuronide [endoplasmic reticulum] Closed in the default model.

199. CRVSM31itr
   cerivastatin-M31 [cytosol] -> cerivastatin-M31 [endoplasmic reticulum] Closed in the default model.

200. DEOXFVSitx
   deoxy-fluvastatin-dinor [cytosol] -> deoxy-fluvastatin-dinor [peroxisome] Closed in the default model.

201. DESFVSitr
   N-desisopropyl-fluvastatin [cytosol] -> N-desisopropyl-fluvastatin [endoplasmic reticulum] Closed in the default model.

202. EPOXTACitr
   31-O-Desmethyl,19-Hydroxy,37, 39-Epoxy-tacrolimus [cytosol] -> 31-O-Desmethyl,19-Hydroxy,37, 39-Epoxy-tacrolimus [endoplasmic reticulum] Closed in the default model.

203. FVSTETitr
   des-isopropyl-dihydro-fluvastatin-tetranor [cytosol] -> des-isopropyl-dihydro-fluvastatin-tetranor [endoplasmic reticulum] Closed in the default model.

204. glucuronidation of des-isopropyl-dihydro-fluvastatin-tetranor
   UDP-glucuronate + des-isopropyl-dihydro-fluvastatin-tetranor -> H+ + UDP + des-isopropyl-dihydro-fluvastatin-tetranor-glucuronide  (endoplasmic reticulum)
   Evidence: PMID 8104114 Closed in the default model.

205. FVSTETGLUitr
   des-isopropyl-dihydro-fluvastatin-tetranor-glucuronide [cytosol] -> des-isopropyl-dihydro-fluvastatin-tetranor-glucuronide [endoplasmic reticulum] Closed in the default model.

206. GLC3MEACPitr
   glucuronide-conjugate of 3-methoxy-acetaminophen [cytosol] -> glucuronide-conjugate of 3-methoxy-acetaminophen [endoplasmic reticulum] Closed in the default model.

207. GTACMPitr
   glucuronide-thiomethyl-acetaminophen conjugate [cytosol] -> glucuronide-thiomethyl-acetaminophen conjugate [endoplasmic reticulum] Closed in the default model.

208. LSTN1GLUCitr
   Losartan-N1-glucuronide [cytosol] -> Losartan-N1-glucuronide [endoplasmic reticulum] Closed in the default model.

209. LSTNM1itr
   Losartan-M1 [cytosol] -> Losartan-M1 [endoplasmic reticulum] Closed in the default model.

210. LSTNM2itr
   Losartan-M2 [cytosol] -> Losartan-M2 [endoplasmic reticulum] Closed in the default model.

211. LSTNM4itr
   Losartan-M4 (glucuronide derivative) [cytosol] -> Losartan-M4 (glucuronide derivative) [endoplasmic reticulum] Closed in the default model.

212. LSTNM5itr
   Losartan-M5 [cytosol] -> Losartan-M5 [endoplasmic reticulum] Closed in the default model.

213. NDERSVitr
   N-desmethyl-rosuvastatin [cytosol] -> N-desmethyl-rosuvastatin [endoplasmic reticulum] Closed in the default model.

214. PTVSTM3itr
   pitavastatin-M3 [cytosol] -> pitavastatin-M3 [endoplasmic reticulum] Closed in the default model.

215. RSVLACitr
   rosuvastatin-5S-lactone [cytosol] -> rosuvastatin-5S-lactone [endoplasmic reticulum] Closed in the default model.

216. TMDM3itr
   Torasemide-M3 [cytosol] -> Torasemide-M3 [endoplasmic reticulum] Closed in the default model.

217. TMDM5itr
   Torasemide-M5 [cytosol] -> Torasemide-M5 [endoplasmic reticulum] Closed in the default model.

218. TSACMGLUCitr
   thiomethyl-sulphoxide-acetaminophen-glucuronide [cytosol] -> thiomethyl-sulphoxide-acetaminophen-glucuronide [endoplasmic reticulum] Closed in the default model.

219. H2O2itr
   H2O2 [endoplasmic reticulum] <-> H2O2 [cytosol]

220. UDPRIBc
   H2O + NAD+ + UDP-glucuronate -> CO2 + NADH + udp-ribose  (cytosol) Closed in the default model.

221. PAPSitr
   PAPS [endoplasmic reticulum] -> PAPS [cytosol] Closed in the default model.

222. sulphation of acetaminophen in hepatocytes, EC 2.8.2.1
   PAPS + acetaminophen/paracetamol -> H+ + PAP + sulphate-conjugate-acetaminophen  (cytosol)
   Genes: SULT1A1
   Evidence: PMID 2088871, 11535246, 9194521, 11215692 Closed in the default model.

223. efflux of acetaminophen-sulphate into hepatic vein
   ATP [cytosol] + H2O [cytosol] + sulphate-conjugate-acetaminophen [cytosol] -> ADP [cytosol] + H+ [cytosol] + Pi [cytosol] + sulphate-conjugate-acetaminophen [extracellular]
   Genes: ABCC3 or ABCC4
   Evidence: PMID 17640958 Closed in the default model.

224. conjugation of cyclosporine with sulphate for excretion in hepatocytes
   PAPS + cyclosporine -> H+ + PAP + cyclosporine-sulphate  (cytosol)
   Evidence: PMID 8361996 Closed in the default model.

225. efflux of cyclosporine-sulphate into bile
   ATP [cytosol] + H2O [cytosol] + cyclosporine-sulphate [cytosol] -> ADP [cytosol] + H+ [cytosol] + Pi [cytosol] + cyclosporine-sulphate [extracellular]
   Evidence: PMID 8361996, 8595701, 3276417, 1788988 Closed in the default model.

226. efflux of cyclosporine-sulphate into hepatic vein
   cyclosporine-sulphate [cytosol] -> cyclosporine-sulphate [extracellular]
   Evidence: PMID 8361996, 8595701, 3276417, 1788988 Closed in the default model.

227. sulphation of thiomethyl-acetaminophen conjugate in hepatocytes
   PAPS + thiomethyl-conjugate-acetaminophen -> H+ + PAP + sulphate-conjugate of thiomethyl-acetaminophen  (cytosol)
   Evidence: PMID 1026559 Closed in the default model.

228. efflux of sulphate-thiomethyl-acetaminophen conjugate into hepatic vein
   ATP [cytosol] + H2O [cytosol] + sulphate-conjugate of thiomethyl-acetaminophen [cytosol] -> ADP [cytosol] + H+ [cytosol] + Pi [cytosol] + sulphate-conjugate of thiomethyl-acetaminophen [extracellular]
   Evidence: PMID 1026559, 11215692 Closed in the default model.

229. sulphation of thiomethyl-sulphoxide-conjugate of acetaminophen in hepatocytes
   PAPS + thiomethyl-sulphoxide-conjugate-acetaminophen -> H+ + PAP + thiomethyl-sulphoxide-acetaminophen-sulphate  (cytosol)
   Evidence: PMID 1026559 Closed in the default model.

230. efflux of thiomethyl-sulphoxide-acetaminophen-sulphate into hepatic vein
   ATP [cytosol] + H2O [cytosol] + thiomethyl-sulphoxide-acetaminophen-sulphate [cytosol] -> ADP [cytosol] + H+ [cytosol] + Pi [cytosol] + thiomethyl-sulphoxide-acetaminophen-sulphate [extracellular]
   Evidence: PMID 1026559, 11215692 Closed in the default model.

231. oxidation of tacrolimus in hepatocytes, EC 1.14.13.-, 1.14.14.1
   H+ + NADPH + O2 + Tacrolimus -> H2O + NADP+ + 12-HT or M-VI, 12-hydroxy tacrolimus  (endoplasmic reticulum)
   Genes: CYP3A5 or CYP3A4
   Evidence: PMID 16501005, 12190331, 7536652, 1382896, 17965516 Closed in the default model.

232. 12HTACRitr
   12-HT or M-VI, 12-hydroxy tacrolimus [endoplasmic reticulum] -> 12-HT or M-VI, 12-hydroxy tacrolimus [cytosol] Closed in the default model.

233. efflux of 12-hydroxy tacrolimus into intestinal lumen by ABC transporter
   ATP [cytosol] + H2O [cytosol] + 12-HT or M-VI, 12-hydroxy tacrolimus [cytosol] -> ADP [cytosol] + H+ [cytosol] + Pi [cytosol] + 12-HT or M-VI, 12-hydroxy tacrolimus [extracellular]
   Evidence: PMID 12190331 Closed in the default model.

234. exit of 12-hydroxy tacrolimus into portal blood
   12-HT or M-VI, 12-hydroxy tacrolimus [cytosol] -> 12-HT or M-VI, 12-hydroxy tacrolimus [extracellular]
   Evidence: PMID 12676880, 8732283, 12676880 Closed in the default model.

235. demethylation of 13-O-desmethyl-tacrolimus to 13,31-O-Didesmethyl-tacrolimus in hepatocytes
   H+ + SAH + 13-O-desmethyl tacrolimus, 13-DMT or M-I -> SAM + 13,31-O-Didesmethyl-tacrolimus  (endoplasmic reticulum)
   Evidence: PMID 12190331, 7536652, 17965516 Closed in the default model.

236. 13HTACRitr
   13,31-O-Didesmethyl-tacrolimus [endoplasmic reticulum] -> 13,31-O-Didesmethyl-tacrolimus [cytosol] Closed in the default model.

237. efflux of 13,31-O-Didesmethyl-tacrolimus into bile
   ATP [cytosol] + H2O [cytosol] + 13,31-O-Didesmethyl-tacrolimus [cytosol] -> ADP [cytosol] + H+ [cytosol] + Pi [cytosol] + 13,31-O-Didesmethyl-tacrolimus [extracellular]
   Evidence: PMID 10348790, 17965516, 12190331, 7534100 Closed in the default model.

238. exit of 13,31-O-Didesmethyl-tacrolimus into hepatic vein
   13,31-O-Didesmethyl-tacrolimus [cytosol] -> 13,31-O-Didesmethyl-tacrolimus [extracellular]
   Evidence: PMID 10348790, 17965516, 12190331, 7534100 Closed in the default model.

239. demethylation of 31-O-desmethyl-tacrolimus to 13,31-O-Didesmethyl-tacrolimus in hepatocytes
   H+ + SAH + 31-DMT or M-II, 31-O-desmethyl tacrolimus -> SAM + 13,31-O-Didesmethyl-tacrolimus  (endoplasmic reticulum)
   Evidence: PMID 12190331, 7536652, 17965516 Closed in the default model.

240. demthylation of tacrolimus to 13-O-desmethyl tacrolimus in hepatocytes
   H+ + SAH + Tacrolimus -> SAM + 13-O-desmethyl tacrolimus, 13-DMT or M-I  (endoplasmic reticulum)
   Evidence: PMID 16501005, 12190331, 7536652, 1382896 Closed in the default model.

241. demthylation of 13-O-desmethyl tacrolimus to 13,15-O-didesmethyl tacrolimus in hepatocytes
   H+ + SAH + 13-O-desmethyl tacrolimus, 13-DMT or M-I -> SAM + 13,15-O-didesmethyl tacrolimus  (endoplasmic reticulum)
   Evidence: PMID 16501005, 12190331, 7536652, 1382896 Closed in the default model.

242. 1513TACRitr
   13,15-O-didesmethyl tacrolimus [endoplasmic reticulum] -> 13,15-O-didesmethyl tacrolimus [cytosol] Closed in the default model.

243. efflux of 13,15-O-didesmethyl tacrolimus into intestinal lumen by ABC transporter
   ATP [cytosol] + H2O [cytosol] + 13,15-O-didesmethyl tacrolimus [cytosol] -> ADP [cytosol] + H+ [cytosol] + Pi [cytosol] + 13,15-O-didesmethyl tacrolimus [extracellular]
   Evidence: PMID 12190331 Closed in the default model.

244. exit of 13,15-O-didesmethyl tacrolimus into portal blood
   13,15-O-didesmethyl tacrolimus [cytosol] -> 13,15-O-didesmethyl tacrolimus [extracellular]
   Evidence: PMID 12676880, 8732283, 12676880 Closed in the default model.

245. 13DMTitr
   13-O-desmethyl tacrolimus, 13-DMT or M-I [endoplasmic reticulum] -> 13-O-desmethyl tacrolimus, 13-DMT or M-I [cytosol] Closed in the default model.

246. efflux of 13-O-desmethyl tacrolimus into intestinal lumen by ABC transporter
   ATP [cytosol] + H2O [cytosol] + 13-O-desmethyl tacrolimus, 13-DMT or M-I [cytosol] -> ADP [cytosol] + H+ [cytosol] + Pi [cytosol] + 13-O-desmethyl tacrolimus, 13-DMT or M-I [extracellular]
   Evidence: PMID 12190331 Closed in the default model.

247. exit of 13-O-desmethyl tacrolimus into portal blood
   13-O-desmethyl tacrolimus, 13-DMT or M-I [cytosol] -> 13-O-desmethyl tacrolimus, 13-DMT or M-I [extracellular]
   Evidence: PMID 12676880, 8732283, 12676880 Closed in the default model.

248. oxidation of 4-OH-midazolam to 1,4-Dihydroxy-midazolam in hepatocytes, EC 1.14.13.-, 1.14.14.1
   H+ + NADPH + O2 + 4-OH-midazolam -> H2O + NADP+ + 1,4-Dihydroxy-midazolam  (endoplasmic reticulum)
   Genes: CYP3A5 or CYP3A4
   Evidence: PMID 8689807, 3196361, 8185679, 18256203, 17635335 Closed in the default model.

249. 14HMDZitr
   1,4-Dihydroxy-midazolam [endoplasmic reticulum] -> 1,4-Dihydroxy-midazolam [cytosol] Closed in the default model.

250. efflux of 1,4-Dihydroxy-midazolam into hepatic vein
   1,4-Dihydroxy-midazolam [cytosol] -> 1,4-Dihydroxy-midazolam [extracellular]
   Evidence: PMID 18256203, 7199324 Closed in the default model.

251. oxidation of 1-OH-midazolam to 1,4-Dihydroxy-midazolam in hepatocytes, EC 1.14.13.-, 1.14.14.1
   H+ + NADPH + O2 + 1'-OH-midazolam -> H2O + NADP+ + 1,4-Dihydroxy-midazolam  (endoplasmic reticulum)
   Genes: CYP3A5 or CYP3A4
   Evidence: PMID 8689807, 3196361, 8185679, 18256203, 17635335 Closed in the default model.

252. demthylation of 15-O-desmethyl tacrolimus to 13,15-O-didesmethyl tacrolimus in hepatocytes
   H+ + SAH + 15-DMT or M-III, 15-O-desmethyl tacrolimus -> SAM + 13,15-O-didesmethyl tacrolimus  (endoplasmic reticulum)
   Evidence: PMID 12190331, 7536652, 17965516 Closed in the default model.

253. demethylation of 15-O-desmethyl tacrolimus to 15, 31-O-Didesmethyl-tacrolimus in hepatocytes
   H+ + SAH + 15-DMT or M-III, 15-O-desmethyl tacrolimus -> SAM + 15,31-O-Didesmethyl-tacrolimus  (endoplasmic reticulum)
   Evidence: PMID 12190331, 7536652, 17965516 Closed in the default model.

254. 1531TACRitr
   15,31-O-Didesmethyl-tacrolimus [endoplasmic reticulum] -> 15,31-O-Didesmethyl-tacrolimus [cytosol] Closed in the default model.

255. efflux of 15, 31-O-Didesmethyl-tacrolimus into bile
   ATP [cytosol] + H2O [cytosol] + 15,31-O-Didesmethyl-tacrolimus [cytosol] -> ADP [cytosol] + H+ [cytosol] + Pi [cytosol] + 15,31-O-Didesmethyl-tacrolimus [extracellular]
   Evidence: PMID 10348790, 17965516, 12190331, 7534100 Closed in the default model.

256. exit of 15, 31-O-Didesmethyl-tacrolimus into hepatic vein
   15,31-O-Didesmethyl-tacrolimus [cytosol] -> 15,31-O-Didesmethyl-tacrolimus [extracellular]
   Evidence: PMID 10348790, 17965516, 12190331, 7534100 Closed in the default model.

257. demethylation of 31-O-desmethyl tacrolimus to 15, 31-O-Didesmethyl-tacrolimus in hepatocytes
   H+ + SAH + 31-DMT or M-II, 31-O-desmethyl tacrolimus -> SAM + 15,31-O-Didesmethyl-tacrolimus  (endoplasmic reticulum)
   Evidence: PMID 12190331, 7536652, 17965516 Closed in the default model.

258. demethylation of tacrolimus to 15-O-desmethyl tacrolimus in hepatocytes
   H+ + SAH + Tacrolimus -> SAM + 15-DMT or M-III, 15-O-desmethyl tacrolimus  (endoplasmic reticulum)
   Evidence: PMID 16501005, 12190331, 7536652, 1382896 Closed in the default model.

259. 15DMTitr
   15-DMT or M-III, 15-O-desmethyl tacrolimus [endoplasmic reticulum] -> 15-DMT or M-III, 15-O-desmethyl tacrolimus [cytosol] Closed in the default model.

260. efflux of 15-O-desmethyl tacrolimus into intestinal lumen by ABC transporter
   ATP [cytosol] + H2O [cytosol] + 15-DMT or M-III, 15-O-desmethyl tacrolimus [cytosol] -> ADP [cytosol] + H+ [cytosol] + Pi [cytosol] + 15-DMT or M-III, 15-O-desmethyl tacrolimus [extracellular]
   Evidence: PMID 12190331 Closed in the default model.

261. exit of 15-O-desmethyl tacrolimus into portal blood
   15-DMT or M-III, 15-O-desmethyl tacrolimus [cytosol] -> 15-DMT or M-III, 15-O-desmethyl tacrolimus [extracellular]
   Evidence: PMID 12676880, 8732283, 12676880 Closed in the default model.

262. glucuronidation of 1-OH-midazolam in enterocytes
   UDP-glucuronate + 1'-OH-midazolam -> H+ + UDP + 1'-OH-midazolam-glucuronide  (endoplasmic reticulum)
   Genes: UGT2B4 or UGT2B7 or UGT1A4
   Evidence: PMID 17998299 Closed in the default model.

263. 1HMDGLUCitr
   1'-OH-midazolam-glucuronide [endoplasmic reticulum] -> 1'-OH-midazolam-glucuronide [cytosol] Closed in the default model.

264. oxidation of midazolam to 1-OH-midazolam in hepatocytes, EC 1.14.13.-, 1.14.14.1
   H+ + NADPH + O2 + Midazolam -> H2O + NADP+ + 1'-OH-midazolam  (endoplasmic reticulum)
   Genes: CYP3A5 or CYP3A4
   Evidence: PMID 8689807, 3196361, 8185679, 18256203, 17635335 Closed in the default model.

265. 1OHMDZitr
   1'-OH-midazolam [endoplasmic reticulum] -> 1'-OH-midazolam [cytosol] Closed in the default model.

266. efflux of 1-OH-midazolam into portal blood
   1'-OH-midazolam [cytosol] -> 1'-OH-midazolam [extracellular]
   Evidence: PMID 17498391 Closed in the default model.

267. demethylation of tacrolimus to 31-O-desmethyl tacrolimus in hepatocytes
   H+ + SAH + Tacrolimus -> SAM + 31-DMT or M-II, 31-O-desmethyl tacrolimus  (endoplasmic reticulum)
   Evidence: PMID 16501005, 12190331, 7536652, 1382896 Closed in the default model.

268. 31DMTitr
   31-DMT or M-II, 31-O-desmethyl tacrolimus [endoplasmic reticulum] -> 31-DMT or M-II, 31-O-desmethyl tacrolimus [cytosol] Closed in the default model.

269. efflux of 31-O-desmethyl tacrolimus into intestinal lumen by ABC transporter
   ATP [cytosol] + H2O [cytosol] + 31-DMT or M-II, 31-O-desmethyl tacrolimus [cytosol] -> ADP [cytosol] + H+ [cytosol] + Pi [cytosol] + 31-DMT or M-II, 31-O-desmethyl tacrolimus [extracellular]
   Evidence: PMID 12190331 Closed in the default model.

270. exit of 31-O-desmethyl tacrolimus into portal blood
   31-DMT or M-II, 31-O-desmethyl tacrolimus [cytosol] -> 31-DMT or M-II, 31-O-desmethyl tacrolimus [extracellular]
   Evidence: PMID 12676880, 8732283, 12676880 Closed in the default model.

271. conversion of pravastatin to 3-alpha-5-beta-dihydroxy pravastatin in entercoytes, EC 1.14.13.-
   H+ + 2 NADPH + 2 O2 + pravastatin -> 2 H2O + 2 NADP+ + 3'-alpha,5'beta-dihydroxy-pravastatin / 3'-alpha5'beta6'beta-trihydroxy pravastatin  (endoplasmic reticulum)
   Genes: CYP3A4
   Evidence: PMID 9929499, 1680649, 9804052, 11192473 Closed in the default model.

272. 35DHPVSitr
   3'-alpha,5'beta-dihydroxy-pravastatin / 3'-alpha5'beta6'beta-trihydroxy pravastatin [endoplasmic reticulum] -> 3'-alpha,5'beta-dihydroxy-pravastatin / 3'-alpha5'beta6'beta-trihydroxy pravastatin [cytosol] Closed in the default model.

273. 3-alpha-5-beta-dihydroxy pravastatin exit into portal blood
   3'-alpha,5'beta-dihydroxy-pravastatin / 3'-alpha5'beta6'beta-trihydroxy pravastatin [cytosol] -> 3'-alpha,5'beta-dihydroxy-pravastatin / 3'-alpha5'beta6'beta-trihydroxy pravastatin [extracellular]
   Evidence: PMID 11192473 Closed in the default model.

274. uptake of 3-alpha-5-beta-dihydroxy pravastatin by hepatocytes
   HCO3- [cytosol] + 3'-alpha,5'beta-dihydroxy-pravastatin / 3'-alpha5'beta6'beta-trihydroxy pravastatin [extracellular] -> HCO3- [extracellular] + 3'-alpha,5'beta-dihydroxy-pravastatin / 3'-alpha5'beta6'beta-trihydroxy pravastatin [cytosol]
   Genes: SLCO1B1 or SLCO2B1
   Evidence: PMID 17177112 Closed in the default model.

275. formation of 3,5-dihydrodoil simvastatin, EC 1.14.13.-, 1.14.14.1
   H+ + NADPH + O2 + simvastatin lactone form -> NADP+ + 3',5'-dihydrodiol-simvastatin-lactone form  (endoplasmic reticulum)
   Genes: CYP2D6 or CYP3A5 or CYP2C8 or CYP3A4
   Evidence: PMID 9321523 Closed in the default model.

276. 35DSMVitr
   3',5'-dihydrodiol-simvastatin-lactone form [endoplasmic reticulum] -> 3',5'-dihydrodiol-simvastatin-lactone form [cytosol] Closed in the default model.

277. efflux of 3,5-dihydrodiol-simvastatin-lactone form into bile
   ATP [cytosol] + H2O [cytosol] + 3',5'-dihydrodiol-simvastatin-lactone form [cytosol] -> ADP [cytosol] + H+ [cytosol] + Pi [cytosol] + 3',5'-dihydrodiol-simvastatin-lactone form [extracellular] Closed in the default model.

278. conversion of 3-hydroxy-lovastatin lactone to acid form, EC 3.1.1.2
   H2O + 3''-hydroxy-lovastatin lactone form -> H+ + 3''-hydroxy-lovastatin acid form  (cytosol)
   Genes: PON3
   Evidence: PMID 1929403 Closed in the default model.

279. release of 3-hydroxy-lovastatin acid form into bile
   ATP [cytosol] + H2O [cytosol] + 3''-hydroxy-lovastatin acid form [cytosol] -> ADP [cytosol] + H+ [cytosol] + Pi [cytosol] + 3''-hydroxy-lovastatin acid form [extracellular]
   Evidence: PMID 1929403 Closed in the default model.